Porphyrin and chlorophyll metabolism in Ruminococcaceae bacterium CIM:MAG 577 (metagenomic species pangenome msp_1188)
Subsystem of Gut microbiome atlas model msp_1188, a genome-scale metabolic model of Ruminococcaceae bacterium CIM:MAG 577 (metagenomic species pangenome msp_1188). It holds 14 reactions.
The model file names no subsystems; reactions are grouped by the subsystem or pathway that their identifiers have in BiGG, VMH, KEGG or MetaCyc, so a group may be only a fragment of its pathway.

1. 5-Aminolevulinate hydro-lyase(adding 5-aminolevulinate and, EC 4.2.1.24
   2 5-Aminolevulinate → 2 H2O + H+ + Porphobilinogen  (cytosol)

2. Porphobilinogen ammonia-lyase (polymerizing), EC 2.5.1.61, 4.3.1.8
   H2O + 4 Porphobilinogen → 4 NH3 + Hydroxymethylbilane  (cytosol)

3. Hydroxymethylbilane hydro-lyase(cyclizing), EC 4.2.1.75
   Hydroxymethylbilane ⇌ H2O + UroporphyrinogenIII  (cytosol)

4. Uroporphyrinogen-III carboxy-lyase, EC 4.1.1.37
   4 H+ + UroporphyrinogenIII ⇌ 4 CO2 + CoproporphyrinogenIII  (cytosol)

5. coproporphyrinogen-III:S-adenosyl-L-methionine, EC 1.3.99.22
   2 S-Adenosyl-L-methionine + CoproporphyrinogenIII ⇌ 2 CO2 + 2 L-Methionine + ProtoporphyrinogenIX + 2 5'-Deoxyadenosine  (cytosol)

6. Protoporphyrin ferro-lyase, EC 4.99.1.1
   Protoporphyrin + Fe2+ → Heme + 2 H+  (cytosol)

7. (S)-4-Amino-5-oxopentanoate 4,5-aminomutase, EC 5.4.3.8
   5-Aminolevulinate ⇌ L-Glutamate1-semialdehyde  (cytosol)

8. L-glutamate-semialdehyde: NADP+, EC 1.2.1.70
   NADPH + H+ + L-Glutamyl-tRNA-Glu ⇌ NADP + L-Glutamate1-semialdehyde + tRNA-Glu  (cytosol)

9. L-Glutamate:tRNA(Glu) ligase (AMP-forming), EC 6.1.1.17, 6.1.1.24
   ATP + L-Glutamate + H+ + tRNA-Glu → PPi + AMP + L-Glutamyl-tRNA-Glu  (cytosol)

10. alpha-ribazole 5-phosphate phosphatase, EC 3.1.3.73
   H2O + alpha-Ribazole 5'-phosphate → Phosphate + H+ + alpha-Ribazole  (cytosol)

11. Uroporphyrinogen I carboxy-lyase, EC 4.1.1.37
   4 H+ + UroporphyrinogenI ⇌ 4 CO2 + CoproporphyrinogenI  (cytosol)

12. cob(I)alamin adenosyltransferase, EC 2.5.1.17
   ATP + Cbl ⇌ Calomide + Triphosphate  (cytosol)

13. ATP:cob(I)yrinic acid-a,c-diamide Cobeta-adenosyltransferase, EC 2.5.1.17
   Triphosphate + Adenosyl cobyrinate diamide → ATP + Cob(I)yrinate diamide  (cytosol)

14. ATP:cobinamide Cobeta-adenosyltransferase, EC 2.5.1.17
   Triphosphate + Adenosyl cobinamide → ATP + Cobinamide  (cytosol)